Glycolysis/gluconeogenesis in Lactobacillus reuteri I49
Subsystem of AGORA2 Lactobacillus reuteri I49, a genome-scale metabolic model of Lactobacillus reuteri I49, version 2.01. It holds 24 reactions and 30 genes.
Reactions are grouped by the subsystem they have in other AGORA2 strains.

1. Acetyl Coenzyme A Synthetase (ACS), EC 6.2.1.1
   Acetate + ATP + CoA → Acetyl-CoA + AMP + Diphosphate  (cytoplasm)

2. pyruvate dehydrogenase (dihydrolipoamide) reversible (PDHbr), EC 2.3.1.12
   S-Acetyldihydrolipoamide + CoA ⇌ Acetyl-CoA + dihydrolipoamide  (cytoplasm)
   Genes: Lactobacillus_reuteri_I49__.RAST.CDS.356

3. pyruvate dehydrogenase (dihydrolipoamide dehydrogenase) (PDHc), EC 1.8.1.4
   dihydrolipoamide + NAD+ → H+ + lipoamide + NADH  (cytoplasm)
   Genes: Lactobacillus_reuteri_I49__.RAST.CDS.357 or Lactobacillus_reuteri_I49__.RAST.CDS.1787

4. alcohol dehydrogenase (ethanol) (ALCD2x), EC 1.1.1.1, 1.1.1.71
   Ethanol + NAD+ ⇌ Acetaldehyde + H+ + NADH  (cytoplasm)
   Genes: Lactobacillus_reuteri_I49__.RAST.CDS.15 or Lactobacillus_reuteri_I49__.RAST.CDS.1170 or Lactobacillus_reuteri_I49__.RAST.CDS.1244 or Lactobacillus_reuteri_I49__.RAST.CDS.1132

5. alcohol dehydrogenase (propanol) (ALCD3ir), EC 1.1.1.1, 1.1.1.2, 1.1.1.202
   H+ + NADH + Propanal → NAD+ + 1-Propanol  (cytoplasm)

6. Enolase (ENO), EC 4.2.1.11
   D-Glycerate 2-phosphate ⇌ H2O + Phosphoenolpyruvate  (cytoplasm)
   Genes: Lactobacillus_reuteri_I49__.RAST.CDS.93

7. Pyruvate Kinase (PYK), EC 2.7.1.40
   ADP + H+ + Phosphoenolpyruvate → ATP + Pyruvate  (cytoplasm)
   Genes: Lactobacillus_reuteri_I49__.RAST.CDS.457

8. L-Lactate Dehydrogenase (LDH_L), EC 1.1.1.27
   L-lactate + NAD+ ⇌ H+ + NADH + Pyruvate  (cytoplasm)
   Genes: Lactobacillus_reuteri_I49__.RAST.CDS.547 or Lactobacillus_reuteri_I49__.RAST.CDS.1806 or Lactobacillus_reuteri_I49__.RAST.CDS.922 or Lactobacillus_reuteri_I49__.RAST.CDS.423 or Lactobacillus_reuteri_I49__.RAST.CDS.1044 or Lactobacillus_reuteri_I49__.RAST.CDS.1543

9. phosphoenolpyruvate synthase (PPS), EC 2.7.9.2
   ATP + H2O + Pyruvate → AMP + 2 H+ + Phosphoenolpyruvate + phosphate  (cytoplasm)
   Genes: Lactobacillus_reuteri_I49__.RAST.CDS.1847

10. aldose 1-epimerase (glucose), reversible (GALM1r), EC 5.1.3.3
   beta D-glucose ⇌ D-glucose  (cytoplasm)
   Genes: Lactobacillus_reuteri_I49__.RAST.CDS.1175

11. Hexokinase (D-Glucose:ATP) (HEX1), EC 2.7.1.1, 2.7.1.2
   ATP + D-glucose → ADP + D-Glucose 6-phosphate + H+  (cytoplasm)
   Genes: Lactobacillus_reuteri_I49__.RAST.CDS.860

12. alpha-D-Glucose 6-phosphate ketol-isomerase (G6PI), EC 5.3.1.9
   D-Glucose 6-phosphate ⇌ beta-D-glucose 6-phosphate  (cytoplasm)
   Genes: Lactobacillus_reuteri_I49__.RAST.CDS.124

13. beta-D-Glucose 6-phosphate ketol-isomerase (G6PI3), EC 5.3.1.9
   beta-D-glucose 6-phosphate ⇌ D-Fructose 6-phosphate  (cytoplasm)
   Genes: Lactobacillus_reuteri_I49__.RAST.CDS.124

14. Phosphofructokinase (PFK), EC 2.7.1.11
   ATP + D-Fructose 6-phosphate → ADP + D-Fructose 1,6-bisphosphate + H+  (cytoplasm)

15. Fructose-Bisphosphate Aldolase (FBA), EC 4.1.2.13
   D-Fructose 1,6-bisphosphate ⇌ Dihydroxyacetone phosphate + Glyceraldehyde 3-phosphate  (cytoplasm)
   Genes: Lactobacillus_reuteri_I49__.RAST.CDS.1850

16. Triose-Phosphate Isomerase (TPI), EC 5.3.1.1
   Dihydroxyacetone phosphate ⇌ Glyceraldehyde 3-phosphate  (cytoplasm)
   Genes: Lactobacillus_reuteri_I49__.RAST.CDS.1849 or Lactobacillus_reuteri_I49__.RAST.CDS.1782 or Lactobacillus_reuteri_I49__.RAST.CDS.92

17. Glyceraldehyde-3-Phosphate Dehydrogenase (GAPD), EC 1.2.1.12, 1.2.1.59
   Glyceraldehyde 3-phosphate + NAD+ + phosphate ⇌ 3-Phospho-D-glyceroyl phosphate + H+ + NADH  (cytoplasm)
   Genes: Lactobacillus_reuteri_I49__.RAST.CDS.90

18. Acylphosphatase (ACYP), EC 3.6.1.7
   3-Phospho-D-glyceroyl phosphate + H2O → 3-Phospho-D-glycerate + H+ + phosphate  (cytoplasm)
   Genes: Lactobacillus_reuteri_I49__.RAST.CDS.876

19. Phosphoglycerate Kinase (PGK), EC 2.7.2.3
   3-Phospho-D-glycerate + ATP ⇌ 3-Phospho-D-glyceroyl phosphate + ADP  (cytoplasm)
   Genes: Lactobacillus_reuteri_I49__.RAST.CDS.91

20. Phosphoglycerate Mutase (PGM), EC 5.4.2.1, 5.4.2.11, 5.4.2.12
   D-Glycerate 2-phosphate ⇌ 3-Phospho-D-glycerate  (cytoplasm)
   Genes: Lactobacillus_reuteri_I49__.RAST.CDS.1904 or Lactobacillus_reuteri_I49__.RAST.CDS.1765

21. Glucose-6-Phosphate Isomerase (PGI), EC 5.3.1.9
   D-Glucose 6-phosphate ⇌ D-Fructose 6-phosphate  (cytoplasm)
   Genes: Lactobacillus_reuteri_I49__.RAST.CDS.124

22. phosphoglucomutase (PGMT2), EC 5.4.2.2
   beta D-Glucose 1-phosphate ⇌ beta-D-glucose 6-phosphate  (cytoplasm)
   Genes: Lactobacillus_reuteri_I49__.RAST.CDS.1746 or Lactobacillus_reuteri_I49__.RAST.CDS.1675

23. Phosphoglucomutase (PGMT), EC 5.4.2.2, 5.4.2.5, 5.4.2.8
   D-Glucose 1-phosphate ⇌ D-Glucose 6-phosphate  (cytoplasm)

24. ATPD-glucose 6-phosphotransferase (HEXb), EC 2.7.1.1
   ATP + beta D-glucose → ADP + beta-D-glucose 6-phosphate + H+  (cytoplasm)
   Genes: Lactobacillus_reuteri_I49__.RAST.CDS.860

Genes: Lactobacillus_reuteri_I49__.RAST.CDS.876, Lactobacillus_reuteri_I49__.RAST.CDS.15, Lactobacillus_reuteri_I49__.RAST.CDS.1170, Lactobacillus_reuteri_I49__.RAST.CDS.1244, Lactobacillus_reuteri_I49__.RAST.CDS.1132, Lactobacillus_reuteri_I49__.RAST.CDS.93, Lactobacillus_reuteri_I49__.RAST.CDS.1850, Lactobacillus_reuteri_I49__.RAST.CDS.124, Lactobacillus_reuteri_I49__.RAST.CDS.1175, Lactobacillus_reuteri_I49__.RAST.CDS.90, Lactobacillus_reuteri_I49__.RAST.CDS.860, Lactobacillus_reuteri_I49__.RAST.CDS.547, Lactobacillus_reuteri_I49__.RAST.CDS.1806, Lactobacillus_reuteri_I49__.RAST.CDS.922, Lactobacillus_reuteri_I49__.RAST.CDS.423, Lactobacillus_reuteri_I49__.RAST.CDS.1044, Lactobacillus_reuteri_I49__.RAST.CDS.1543, Lactobacillus_reuteri_I49__.RAST.CDS.356, Lactobacillus_reuteri_I49__.RAST.CDS.357, Lactobacillus_reuteri_I49__.RAST.CDS.1787, Lactobacillus_reuteri_I49__.RAST.CDS.91, Lactobacillus_reuteri_I49__.RAST.CDS.1904, Lactobacillus_reuteri_I49__.RAST.CDS.1765, Lactobacillus_reuteri_I49__.RAST.CDS.1746, Lactobacillus_reuteri_I49__.RAST.CDS.1675, Lactobacillus_reuteri_I49__.RAST.CDS.1847, Lactobacillus_reuteri_I49__.RAST.CDS.457, Lactobacillus_reuteri_I49__.RAST.CDS.1849, Lactobacillus_reuteri_I49__.RAST.CDS.1782, Lactobacillus_reuteri_I49__.RAST.CDS.92